Propanoate metabolism in an organism or community that the file does not name
Subsystem of S31_minglc_871_04-11-2021 (andreas-wagner-uzh/community-assembly-2022), a genome-scale metabolic model of an organism or community that the file does not name. It holds 3 reactions.
The model file names no subsystems; reactions are grouped by the subsystem or pathway that their identifiers have in BiGG, VMH, KEGG or MetaCyc, so a group may be only a fragment of its pathway.

reaction | equation | compartment | EC | gene rule | PMID
R00353: Malonyl-CoA:pyruvate carboxyltransferase | Pyruvate + Malonyl-CoA ⇌ Acetyl-CoA + Oxaloacetate | cytosol | - | - | -
R01354: Propanoate:CoA ligase (AMP-forming) | ATP + ppa ⇌ PPi + Propionyladenylate | cytosol | - | - | -
R00926: Propinol adenylate:CoA ligase (AMP-forming) | CoA + Propionyladenylate ⇌ AMP + Propionyl-CoA | cytosol | - | - | -